Pathway: Metabolic pathways - Dickeya fangzhongdai DSM 101947 (part 1 of 9)
KEGG pathway dfn01100
Organism: Dickeya fangzhongdai DSM 101947 (Prokaryotes > Bacteria > Enterobacteria > Dickeya)
The steps and any description are KEGG's general ones. This genome's genes are matched to them by orthology.
Class: Pathway map

## Fatty acid biosynthesis, elongation (module M00083, complete in this genome)
1) Acetyl-[acyl-carrier protein] + Malonyl-[acyl-carrier protein] <=> Acetoacetyl-[acp]. Acetyl-[acyl-carrier protein] + Malonyl-[acyl-carrier protein] <=> Acetoacetyl-[acp] + CO2 + Acyl-carrier protein (R04355, EC 2.3.1.179, 2.3.1.41). Catalysed by 3-oxoacyl-[acyl-carrier-protein] synthase I: CVE23_14915; 3-oxoacyl-[acyl-carrier-protein] synthase II: fabF (CVE23_13855).
2) Acetoacetyl-[acp] <=> (3R)-3-Hydroxybutanoyl-[acyl-carrier protein]. (3R)-3-Hydroxybutanoyl-[acyl-carrier protein] + NADP+ <=> Acetoacetyl-[acp] + NADPH + H+ (R04533, EC 1.1.1.100). Catalysed by 3-oxoacyl-[acyl-carrier protein] reductase: CVE23_07285, CVE23_07710, CVE23_13865.
3) (3R)-3-Hydroxybutanoyl-[acyl-carrier protein] <=> But-2-enoyl-[acyl-carrier protein]. (3R)-3-Hydroxybutanoyl-[acyl-carrier protein] <=> But-2-enoyl-[acyl-carrier protein] + H2O (R04428, EC 4.2.1.59). Catalysed by 3-hydroxyacyl-[acyl-carrier protein] dehydratase / trans-2-decenoyl-[acyl-carrier protein] isomerase: CVE23_14005; 3-hydroxyacyl-[acyl-carrier-protein] dehydratase: fabZ (CVE23_05435).
4) But-2-enoyl-[acyl-carrier protein] <=> Butyryl-[acp]. Butyryl-[acp] + NAD+ <=> But-2-enoyl-[acyl-carrier protein] + NADH + H+ (R04429, EC 1.3.1.9). Catalysed by enoyl-[acyl-carrier protein] reductase I: CVE23_13125; enoyl-[acyl-carrier protein] reductase / trans-2-enoyl-CoA reductase (NAD+): CVE23_16190. Alternatively: Butyryl-[acp] + NADP+ <=> But-2-enoyl-[acyl-carrier protein] + NADPH + H+ (R04430, EC 1.3.1.10). Catalysed by enoyl-[acyl-carrier protein] reductase I: CVE23_13125.
5) Butyryl-[acp] + Malonyl-[acyl-carrier protein] <=> 3-Oxohexanoyl-[acp]. Butyryl-[acp] + Malonyl-[acyl-carrier protein] <=> 3-Oxohexanoyl-[acp] + CO2 + Acyl-carrier protein (R04952, EC 2.3.1.179, 2.3.1.41). Catalysed by 3-oxoacyl-[acyl-carrier-protein] synthase I: CVE23_14915; 3-oxoacyl-[acyl-carrier-protein] synthase II: fabF.
6) 3-Oxohexanoyl-[acp] <=> (3R)-3-Hydroxyhexanoyl-[acyl-carrier protein]. (3R)-3-Hydroxyhexanoyl-[acyl-carrier protein] + NADP+ <=> 3-Oxohexanoyl-[acp] + NADPH + H+ (R04953, EC 1.1.1.100). Catalysed by 3-oxoacyl-[acyl-carrier protein] reductase: CVE23_07285, CVE23_07710, CVE23_13865.
7) (3R)-3-Hydroxyhexanoyl-[acyl-carrier protein] <=> trans-Hex-2-enoyl-[acp]. (3R)-3-Hydroxyhexanoyl-[acyl-carrier protein] <=> trans-Hex-2-enoyl-[acp] + H2O (R04954, EC 4.2.1.59). Catalysed by 3-hydroxyacyl-[acyl-carrier protein] dehydratase / trans-2-decenoyl-[acyl-carrier protein] isomerase: CVE23_14005; 3-hydroxyacyl-[acyl-carrier-protein] dehydratase: fabZ.
8) trans-Hex-2-enoyl-[acp] <=> Hexanoyl-[acp]. Hexanoyl-[acp] + NAD+ <=> trans-Hex-2-enoyl-[acp] + NADH + H+ (R04955, EC 1.3.1.9). Catalysed by enoyl-[acyl-carrier protein] reductase I: CVE23_13125; enoyl-[acyl-carrier protein] reductase / trans-2-enoyl-CoA reductase (NAD+): CVE23_16190. Alternatively: Hexanoyl-[acp] + NADP+ <=> trans-Hex-2-enoyl-[acp] + NADPH + H+ (R04956, EC 1.3.1.10). Catalysed by enoyl-[acyl-carrier protein] reductase I: CVE23_13125.
9) Hexanoyl-[acp] + Malonyl-[acyl-carrier protein] <=> 3-Oxooctanoyl-[acp]. Hexanoyl-[acp] + Malonyl-[acyl-carrier protein] <=> 3-Oxooctanoyl-[acp] + CO2 + Acyl-carrier protein (R04957, EC 2.3.1.179, 2.3.1.41). Catalysed by 3-oxoacyl-[acyl-carrier-protein] synthase I: CVE23_14915; 3-oxoacyl-[acyl-carrier-protein] synthase II: fabF.
10) 3-Oxooctanoyl-[acp] <=> (3R)-3-Hydroxyoctanoyl-[acyl-carrier protein]. (3R)-3-Hydroxyoctanoyl-[acyl-carrier protein] + NADP+ <=> 3-Oxooctanoyl-[acp] + NADPH + H+ (R04536, EC 1.1.1.100). Catalysed by 3-oxoacyl-[acyl-carrier protein] reductase: CVE23_07285, CVE23_07710, CVE23_13865.
11) (3R)-3-Hydroxyoctanoyl-[acyl-carrier protein] <=> trans-Oct-2-enoyl-[acp]. (3R)-3-Hydroxyoctanoyl-[acyl-carrier protein] <=> trans-Oct-2-enoyl-[acp] + H2O (R04537, EC 4.2.1.59). Catalysed by 3-hydroxyacyl-[acyl-carrier protein] dehydratase / trans-2-decenoyl-[acyl-carrier protein] isomerase: CVE23_14005; 3-hydroxyacyl-[acyl-carrier-protein] dehydratase: fabZ.
12) trans-Oct-2-enoyl-[acp] <=> Octanoyl-[acp]. Octanoyl-[acp] + NAD+ <=> trans-Oct-2-enoyl-[acp] + NADH + H+ (R04958, EC 1.3.1.9). Catalysed by enoyl-[acyl-carrier protein] reductase I: CVE23_13125; enoyl-[acyl-carrier protein] reductase / trans-2-enoyl-CoA reductase (NAD+): CVE23_16190. Alternatively: Octanoyl-[acp] + NADP+ <=> trans-Oct-2-enoyl-[acp] + NADPH + H+ (R04959, EC 1.3.1.10). Catalysed by enoyl-[acyl-carrier protein] reductase I: CVE23_13125.
13) Octanoyl-[acp] + Malonyl-[acyl-carrier protein] <=> 3-Oxodecanoyl-[acp]. Octanoyl-[acp] + Malonyl-[acyl-carrier protein] <=> 3-Oxodecanoyl-[acp] + CO2 + Acyl-carrier protein (R04960, EC 2.3.1.179, 2.3.1.41). Catalysed by 3-oxoacyl-[acyl-carrier-protein] synthase I: CVE23_14915; 3-oxoacyl-[acyl-carrier-protein] synthase II: fabF.
14) 3-Oxodecanoyl-[acp] <=> (3R)-3-Hydroxydecanoyl-[acyl-carrier protein]. (3R)-3-Hydroxydecanoyl-[acyl-carrier protein] + NADP+ <=> 3-Oxodecanoyl-[acp] + NADPH (R04534, EC 1.1.1.100). Catalysed by 3-oxoacyl-[acyl-carrier protein] reductase: CVE23_07285, CVE23_07710, CVE23_13865.
15) (3R)-3-Hydroxydecanoyl-[acyl-carrier protein] <=> trans-Dec-2-enoyl-[acp]. (3R)-3-Hydroxydecanoyl-[acyl-carrier protein] <=> trans-Dec-2-enoyl-[acp] + H2O (R04535, EC 4.2.1.59). Catalysed by 3-hydroxyacyl-[acyl-carrier protein] dehydratase / trans-2-decenoyl-[acyl-carrier protein] isomerase: CVE23_14005; 3-hydroxyacyl-[acyl-carrier-protein] dehydratase: fabZ.
16) trans-Dec-2-enoyl-[acp] <=> Decanoyl-[acp]. Decanoyl-[acp] + NAD+ <=> trans-Dec-2-enoyl-[acp] + NADH + H+ (R04961, EC 1.3.1.9). Catalysed by enoyl-[acyl-carrier protein] reductase I: CVE23_13125; enoyl-[acyl-carrier protein] reductase / trans-2-enoyl-CoA reductase (NAD+): CVE23_16190. Alternatively: Decanoyl-[acp] + NADP+ <=> trans-Dec-2-enoyl-[acp] + NADPH + H+ (R04962, EC 1.3.1.10). Catalysed by enoyl-[acyl-carrier protein] reductase I: CVE23_13125.
17) Decanoyl-[acp] + Malonyl-[acyl-carrier protein] <=> 3-Oxododecanoyl-[acp]. Decanoyl-[acp] + Malonyl-[acyl-carrier protein] <=> 3-Oxododecanoyl-[acp] + CO2 + Acyl-carrier protein (R04963, EC 2.3.1.179, 2.3.1.41). Catalysed by 3-oxoacyl-[acyl-carrier-protein] synthase I: CVE23_14915; 3-oxoacyl-[acyl-carrier-protein] synthase II: fabF.
18) 3-Oxododecanoyl-[acp] <=> (3R)-3-Hydroxydodecanoyl-[acyl-carrier protein]. (3R)-3-Hydroxydodecanoyl-[acyl-carrier protein] + NADP+ <=> 3-Oxododecanoyl-[acp] + NADPH + H+ (R04964, EC 1.1.1.100). Catalysed by 3-oxoacyl-[acyl-carrier protein] reductase: CVE23_07285, CVE23_07710, CVE23_13865.
19) (3R)-3-Hydroxydodecanoyl-[acyl-carrier protein] <=> trans-Dodec-2-enoyl-[acp]. (3R)-3-Hydroxydodecanoyl-[acyl-carrier protein] <=> trans-Dodec-2-enoyl-[acp] + H2O (R04965, EC 4.2.1.59). Catalysed by 3-hydroxyacyl-[acyl-carrier protein] dehydratase / trans-2-decenoyl-[acyl-carrier protein] isomerase: CVE23_14005; 3-hydroxyacyl-[acyl-carrier-protein] dehydratase: fabZ.
20) trans-Dodec-2-enoyl-[acp] <=> Dodecanoyl-[acyl-carrier protein]. Dodecanoyl-[acyl-carrier protein] + NAD+ <=> trans-Dodec-2-enoyl-[acp] + NADH + H+ (R04724, EC 1.3.1.9). Catalysed by enoyl-[acyl-carrier protein] reductase I: CVE23_13125; enoyl-[acyl-carrier protein] reductase / trans-2-enoyl-CoA reductase (NAD+): CVE23_16190. Alternatively: Dodecanoyl-[acyl-carrier protein] + NADP+ <=> trans-Dodec-2-enoyl-[acp] + NADPH + H+ (R04725, EC 1.3.1.10). Catalysed by enoyl-[acyl-carrier protein] reductase I: CVE23_13125.
21) Dodecanoyl-[acyl-carrier protein] + Malonyl-[acyl-carrier protein] <=> 3-Oxotetradecanoyl-[acp]. Dodecanoyl-[acyl-carrier protein] + Malonyl-[acyl-carrier protein] <=> 3-Oxotetradecanoyl-[acp] + CO2 + Acyl-carrier protein (R04726, EC 2.3.1.179, 2.3.1.41). Catalysed by 3-oxoacyl-[acyl-carrier-protein] synthase I: CVE23_14915; 3-oxoacyl-[acyl-carrier-protein] synthase II: fabF.
22) 3-Oxotetradecanoyl-[acp] <=> (3R)-3-Hydroxytetradecanoyl-[acyl-carrier protein]. (3R)-3-Hydroxytetradecanoyl-[acyl-carrier protein] + NADP+ <=> 3-Oxotetradecanoyl-[acp] + NADPH + H+ (R04566, EC 1.1.1.100). Catalysed by 3-oxoacyl-[acyl-carrier protein] reductase: CVE23_07285, CVE23_07710, CVE23_13865.
23) (3R)-3-Hydroxytetradecanoyl-[acyl-carrier protein] <=> trans-Tetradec-2-enoyl-[acp]. (3R)-3-Hydroxytetradecanoyl-[acyl-carrier protein] <=> trans-Tetradec-2-enoyl-[acp] + H2O (R04568, EC 4.2.1.59). Catalysed by 3-hydroxyacyl-[acyl-carrier protein] dehydratase / trans-2-decenoyl-[acyl-carrier protein] isomerase: CVE23_14005; 3-hydroxyacyl-[acyl-carrier-protein] dehydratase: fabZ.
24) trans-Tetradec-2-enoyl-[acp] <=> Tetradecanoyl-[acp]. Tetradecanoyl-[acp] + NAD+ <=> trans-Tetradec-2-enoyl-[acp] + NADH + H+ (R04966, EC 1.3.1.9). Catalysed by enoyl-[acyl-carrier protein] reductase I: CVE23_13125; enoyl-[acyl-carrier protein] reductase / trans-2-enoyl-CoA reductase (NAD+): CVE23_16190. Alternatively: Tetradecanoyl-[acp] + NADP+ <=> trans-Tetradec-2-enoyl-[acp] + NADPH + H+ (R04967, EC 1.3.1.10). Catalysed by enoyl-[acyl-carrier protein] reductase I: CVE23_13125.
25) Tetradecanoyl-[acp] + Malonyl-[acyl-carrier protein] <=> 3-Oxohexadecanoyl-[acp]. Tetradecanoyl-[acp] + Malonyl-[acyl-carrier protein] <=> 3-Oxohexadecanoyl-[acp] + CO2 + Acyl-carrier protein (R04968, EC 2.3.1.179, 2.3.1.41). Catalysed by 3-oxoacyl-[acyl-carrier-protein] synthase I: CVE23_14915; 3-oxoacyl-[acyl-carrier-protein] synthase II: fabF.
26) 3-Oxohexadecanoyl-[acp] <=> (3R)-3-Hydroxypalmitoyl-[acyl-carrier protein]. (3R)-3-Hydroxypalmitoyl-[acyl-carrier protein] + NADP+ <=> 3-Oxohexadecanoyl-[acp] + NADPH + H+ (R04543, EC 1.1.1.100). Catalysed by 3-oxoacyl-[acyl-carrier protein] reductase: CVE23_07285, CVE23_07710, CVE23_13865.
27) (3R)-3-Hydroxypalmitoyl-[acyl-carrier protein] <=> trans-Hexadec-2-enoyl-[acp]. (3R)-3-Hydroxypalmitoyl-[acyl-carrier protein] <=> trans-Hexadec-2-enoyl-[acp] + H2O (R04544, EC 4.2.1.59). Catalysed by 3-hydroxyacyl-[acyl-carrier protein] dehydratase / trans-2-decenoyl-[acyl-carrier protein] isomerase: CVE23_14005; 3-hydroxyacyl-[acyl-carrier-protein] dehydratase: fabZ.
28) trans-Hexadec-2-enoyl-[acp] <=> Hexadecanoyl-[acp]. Hexadecanoyl-[acp] + NAD+ <=> trans-Hexadec-2-enoyl-[acp] + NADH + H+ (R04969, EC 1.3.1.9). Catalysed by enoyl-[acyl-carrier protein] reductase I: CVE23_13125; enoyl-[acyl-carrier protein] reductase / trans-2-enoyl-CoA reductase (NAD+): CVE23_16190. Alternatively: Hexadecanoyl-[acp] + NADP+ <=> trans-Hexadec-2-enoyl-[acp] + NADPH + H+ (R04970, EC 1.3.1.10). Catalysed by enoyl-[acyl-carrier protein] reductase I: CVE23_13125.

## beta-Oxidation (module M00087, complete in this genome)
1) Palmitoyl-CoA <=> trans-Hexadec-2-enoyl-CoA. Palmitoyl-CoA + FAD <=> trans-Hexadec-2-enoyl-CoA + FADH2 (R01279, EC 1.3.99.-). Catalysed by acyl-CoA dehydrogenase: fadE (CVE23_17345).
2) trans-Hexadec-2-enoyl-CoA <=> (S)-3-Hydroxyhexadecanoyl-CoA. (S)-3-Hydroxyhexadecanoyl-CoA <=> trans-Hexadec-2-enoyl-CoA + H2O (R04738, EC 4.2.1.17). Catalysed by 3-hydroxyacyl-CoA dehydrogenase / enoyl-CoA hydratase / 3-hydroxybutyryl-CoA epimerase: CVE23_15005; 3-hydroxyacyl-CoA dehydrogenase / enoyl-CoA hydratase / 3-hydroxybutyryl-CoA epimerase / enoyl-CoA isomerase: CVE23_01060.
3) (S)-3-Hydroxyhexadecanoyl-CoA <=> 3-Oxopalmitoyl-CoA. (S)-3-Hydroxyhexadecanoyl-CoA + NAD+ <=> 3-Oxopalmitoyl-CoA + NADH + H+ (R04737, EC 1.1.1.35). Catalysed by 3-hydroxyacyl-CoA dehydrogenase / enoyl-CoA hydratase / 3-hydroxybutyryl-CoA epimerase: CVE23_15005; 3-hydroxyacyl-CoA dehydrogenase / enoyl-CoA hydratase / 3-hydroxybutyryl-CoA epimerase / enoyl-CoA isomerase: CVE23_01060.
4) 3-Oxopalmitoyl-CoA <=> Tetradecanoyl-CoA + Acetyl-CoA. Tetradecanoyl-CoA + Acetyl-CoA <=> CoA + 3-Oxopalmitoyl-CoA (R03991, EC 2.3.1.16). Catalysed by acetyl-CoA acyltransferase: CVE23_01055, CVE23_15010.
5) Tetradecanoyl-CoA <=> trans-Tetradec-2-enoyl-CoA. Tetradecanoyl-CoA + FAD <=> trans-Tetradec-2-enoyl-CoA + FADH2 (R03990, EC 1.3.99.-). Catalysed by acyl-CoA dehydrogenase: fadE.
6) trans-Tetradec-2-enoyl-CoA <=> (S)-3-Hydroxytetradecanoyl-CoA. (S)-3-Hydroxytetradecanoyl-CoA <=> trans-Tetradec-2-enoyl-CoA + H2O (R04740, EC 4.2.1.17). Catalysed by 3-hydroxyacyl-CoA dehydrogenase / enoyl-CoA hydratase / 3-hydroxybutyryl-CoA epimerase: CVE23_15005; 3-hydroxyacyl-CoA dehydrogenase / enoyl-CoA hydratase / 3-hydroxybutyryl-CoA epimerase / enoyl-CoA isomerase: CVE23_01060.
7) (S)-3-Hydroxytetradecanoyl-CoA <=> 3-Oxotetradecanoyl-CoA. (S)-3-Hydroxytetradecanoyl-CoA + NAD+ <=> 3-Oxotetradecanoyl-CoA + NADH (R04739, EC 1.1.1.35). Catalysed by 3-hydroxyacyl-CoA dehydrogenase / enoyl-CoA hydratase / 3-hydroxybutyryl-CoA epimerase: CVE23_15005; 3-hydroxyacyl-CoA dehydrogenase / enoyl-CoA hydratase / 3-hydroxybutyryl-CoA epimerase / enoyl-CoA isomerase: CVE23_01060.
8) 3-Oxotetradecanoyl-CoA <=> Lauroyl-CoA + Acetyl-CoA. Lauroyl-CoA + Acetyl-CoA <=> CoA + 3-Oxotetradecanoyl-CoA (R03858, EC 2.3.1.16). Catalysed by acetyl-CoA acyltransferase: CVE23_01055, CVE23_15010.
9) Lauroyl-CoA <=> 2-trans-Dodecenoyl-CoA. Lauroyl-CoA + FAD <=> 2-trans-Dodecenoyl-CoA + FADH2 (R03857, EC 1.3.99.-). Catalysed by acyl-CoA dehydrogenase: fadE.
10) 2-trans-Dodecenoyl-CoA <=> (S)-3-Hydroxydodecanoyl-CoA. (S)-3-Hydroxydodecanoyl-CoA <=> 2-trans-Dodecenoyl-CoA + H2O (R04170, EC 4.2.1.17). Catalysed by 3-hydroxyacyl-CoA dehydrogenase / enoyl-CoA hydratase / 3-hydroxybutyryl-CoA epimerase: CVE23_15005; 3-hydroxyacyl-CoA dehydrogenase / enoyl-CoA hydratase / 3-hydroxybutyryl-CoA epimerase / enoyl-CoA isomerase: CVE23_01060.
11) (S)-3-Hydroxydodecanoyl-CoA <=> 3-Oxododecanoyl-CoA. (S)-3-Hydroxydodecanoyl-CoA + NAD+ <=> 3-Oxododecanoyl-CoA + NADH + H+ (R04741, EC 1.1.1.35). Catalysed by 3-hydroxyacyl-CoA dehydrogenase / enoyl-CoA hydratase / 3-hydroxybutyryl-CoA epimerase: CVE23_15005; 3-hydroxyacyl-CoA dehydrogenase / enoyl-CoA hydratase / 3-hydroxybutyryl-CoA epimerase / enoyl-CoA isomerase: CVE23_01060.
12) 3-Oxododecanoyl-CoA <=> Decanoyl-CoA + Acetyl-CoA. Decanoyl-CoA + Acetyl-CoA <=> CoA + 3-Oxododecanoyl-CoA (R04742, EC 2.3.1.16). Catalysed by acetyl-CoA acyltransferase: CVE23_01055, CVE23_15010.
13) Decanoyl-CoA <=> trans-Dec-2-enoyl-CoA. Decanoyl-CoA + FAD <=> trans-Dec-2-enoyl-CoA + FADH2 (R04754, EC 1.3.99.-). Catalysed by acyl-CoA dehydrogenase: fadE.
14) trans-Dec-2-enoyl-CoA <=> (S)-Hydroxydecanoyl-CoA. (S)-Hydroxydecanoyl-CoA <=> trans-Dec-2-enoyl-CoA + H2O (R04744, EC 4.2.1.17). Catalysed by 3-hydroxyacyl-CoA dehydrogenase / enoyl-CoA hydratase / 3-hydroxybutyryl-CoA epimerase: CVE23_15005; 3-hydroxyacyl-CoA dehydrogenase / enoyl-CoA hydratase / 3-hydroxybutyryl-CoA epimerase / enoyl-CoA isomerase: CVE23_01060.
15) (S)-Hydroxydecanoyl-CoA <=> 3-Oxodecanoyl-CoA. Reaction R04743. No gene is listed for this step.
16) 3-Oxodecanoyl-CoA <=> Octanoyl-CoA + Acetyl-CoA. Octanoyl-CoA + Acetyl-CoA <=> CoA + 3-Oxodecanoyl-CoA (R03778, EC 2.3.1.16). Catalysed by acetyl-CoA acyltransferase: CVE23_01055, CVE23_15010.
17) Octanoyl-CoA <=> trans-Oct-2-enoyl-CoA. Octanoyl-CoA + FAD <=> trans-Oct-2-enoyl-CoA + FADH2 (R03777, EC 1.3.99.-). Catalysed by acyl-CoA dehydrogenase: fadE.
18) trans-Oct-2-enoyl-CoA <=> (S)-3-Hydroxyoctanoyl-CoA. (S)-3-Hydroxyoctanoyl-CoA <=> trans-Oct-2-enoyl-CoA + H2O (R04746, EC 4.2.1.17). Catalysed by 3-hydroxyacyl-CoA dehydrogenase / enoyl-CoA hydratase / 3-hydroxybutyryl-CoA epimerase: CVE23_15005; 3-hydroxyacyl-CoA dehydrogenase / enoyl-CoA hydratase / 3-hydroxybutyryl-CoA epimerase / enoyl-CoA isomerase: CVE23_01060.
19) (S)-3-Hydroxyoctanoyl-CoA <=> 3-Oxooctanoyl-CoA. (S)-3-Hydroxyoctanoyl-CoA + NAD+ <=> 3-Oxooctanoyl-CoA + NADH + H+ (R04745, EC 1.1.1.35). Catalysed by 3-hydroxyacyl-CoA dehydrogenase / enoyl-CoA hydratase / 3-hydroxybutyryl-CoA epimerase: CVE23_15005; 3-hydroxyacyl-CoA dehydrogenase / enoyl-CoA hydratase / 3-hydroxybutyryl-CoA epimerase / enoyl-CoA isomerase: CVE23_01060.
20) 3-Oxooctanoyl-CoA <=> Hexanoyl-CoA + Acetyl-CoA. Hexanoyl-CoA + Acetyl-CoA <=> CoA + 3-Oxooctanoyl-CoA (R04747, EC 2.3.1.16). Catalysed by acetyl-CoA acyltransferase: CVE23_01055, CVE23_15010.
21) Hexanoyl-CoA <=> trans-Hex-2-enoyl-CoA. Hexanoyl-CoA + FAD <=> trans-Hex-2-enoyl-CoA + FADH2 (R04751, EC 1.3.99.-). Catalysed by acyl-CoA dehydrogenase: fadE.
22) trans-Hex-2-enoyl-CoA <=> (S)-Hydroxyhexanoyl-CoA. (S)-Hydroxyhexanoyl-CoA <=> trans-Hex-2-enoyl-CoA + H2O (R04749, EC 4.2.1.17). Catalysed by 3-hydroxyacyl-CoA dehydrogenase / enoyl-CoA hydratase / 3-hydroxybutyryl-CoA epimerase: CVE23_15005; 3-hydroxyacyl-CoA dehydrogenase / enoyl-CoA hydratase / 3-hydroxybutyryl-CoA epimerase / enoyl-CoA isomerase: CVE23_01060.
23) (S)-Hydroxyhexanoyl-CoA <=> 3-Oxohexanoyl-CoA. (S)-Hydroxyhexanoyl-CoA + NAD+ <=> 3-Oxohexanoyl-CoA + NADH + H+ (R04748, EC 1.1.1.35). Catalysed by 3-hydroxyacyl-CoA dehydrogenase / enoyl-CoA hydratase / 3-hydroxybutyryl-CoA epimerase: CVE23_15005; 3-hydroxyacyl-CoA dehydrogenase / enoyl-CoA hydratase / 3-hydroxybutyryl-CoA epimerase / enoyl-CoA isomerase: CVE23_01060.
24) 3-Oxohexanoyl-CoA <=> Butanoyl-CoA + Acetyl-CoA. Acetyl-CoA + Butanoyl-CoA <=> CoA + 3-Oxohexanoyl-CoA (R01177, EC 2.3.1.16). Catalysed by acetyl-CoA acyltransferase: CVE23_01055, CVE23_15010.
25) Butanoyl-CoA <=> Crotonoyl-CoA. Butanoyl-CoA + FAD <=> FADH2 + Crotonoyl-CoA (R01175, EC 1.3.99.-). Catalysed by acyl-CoA dehydrogenase: fadE.
26) Crotonoyl-CoA <=> (S)-3-Hydroxybutanoyl-CoA. (S)-3-Hydroxybutanoyl-CoA <=> Crotonoyl-CoA + H2O (R03026, EC 4.2.1.17). Catalysed by 3-hydroxyacyl-CoA dehydrogenase / enoyl-CoA hydratase / 3-hydroxybutyryl-CoA epimerase: CVE23_15005; 3-hydroxyacyl-CoA dehydrogenase / enoyl-CoA hydratase / 3-hydroxybutyryl-CoA epimerase / enoyl-CoA isomerase: CVE23_01060.
27) (S)-3-Hydroxybutanoyl-CoA <=> Acetoacetyl-CoA. (S)-3-Hydroxybutanoyl-CoA + NAD+ <=> Acetoacetyl-CoA + NADH + H+ (R01975, EC 1.1.1.35). Catalysed by 3-hydroxyacyl-CoA dehydrogenase / enoyl-CoA hydratase / 3-hydroxybutyryl-CoA epimerase: CVE23_15005; 3-hydroxyacyl-CoA dehydrogenase / enoyl-CoA hydratase / 3-hydroxybutyryl-CoA epimerase / enoyl-CoA isomerase: CVE23_01060.
28) Acetoacetyl-CoA <=> Acetyl-CoA. 2 Acetyl-CoA <=> CoA + Acetoacetyl-CoA (R00238, EC 2.3.1.16). Catalysed by acetyl-CoA acyltransferase: CVE23_01055, CVE23_15010.

## Tetrahydrofolate biosynthesis, GTP => THF (module M00126, complete in this genome)
1) GTP <=> Formamidopyrimidine nucleoside triphosphate. GTP + H2O <=> Formamidopyrimidine nucleoside triphosphate (R00428, EC 3.5.4.16). Catalysed by GTP cyclohydrolase IA: CVE23_09760.
2) Formamidopyrimidine nucleoside triphosphate <=> 2,5-Diaminopyrimidine nucleoside triphosphate. Formamidopyrimidine nucleoside triphosphate + H2O <=> 2,5-Diaminopyrimidine nucleoside triphosphate + Formate (R05046, EC 3.5.4.16). Catalysed by GTP cyclohydrolase IA: CVE23_09760.
3) 2,5-Diaminopyrimidine nucleoside triphosphate <=> 2,5-Diamino-6-(5'-triphosphoryl-3',4'-trihydroxy-2'-oxopentyl)-amino-4-oxopyrimidine (R05048, EC 3.5.4.16). Catalysed by GTP cyclohydrolase IA: CVE23_09760.
4) 2,5-Diamino-6-(5'-triphosphoryl-3',4'-trihydroxy-2'-oxopentyl)-amino-4-oxopyrimidine <=> 7,8-Dihydroneopterin 3'-triphosphate. 7,8-Dihydroneopterin 3'-triphosphate + H2O <=> 2,5-Diamino-6-(5'-triphosphoryl-3',4'-trihydroxy-2'-oxopentyl)-amino-4-oxopyrimidine (R04639, EC 3.5.4.16). Catalysed by GTP cyclohydrolase IA: CVE23_09760.
5) 7,8-Dihydroneopterin 3'-triphosphate <=> Dihydroneopterin phosphate. 7,8-Dihydroneopterin 3'-triphosphate + H2O <=> Dihydroneopterin phosphate + Diphosphate (R04638, EC 3.6.1.67). Catalysed by dihydroneopterin triphosphate diphosphatase: CVE23_10550.
6) Dihydroneopterin phosphate <=> 7,8-Dihydroneopterin. Reaction R04621. No gene is listed for this step.
* Alternative to steps 5-6: 7,8-Dihydroneopterin 3'-triphosphate <=> 7,8-Dihydroneopterin. 7,8-Dihydroneopterin 3'-triphosphate + 3 H2O <=> 7,8-Dihydroneopterin + 3 Orthophosphate (R04620, EC 3.1.3.1). Catalysed by alkaline phosphatase: CVE23_21330.
7) 7,8-Dihydroneopterin <=> 6-(Hydroxymethyl)-7,8-dihydropterin. 7,8-Dihydroneopterin <=> Glycolaldehyde + 6-(Hydroxymethyl)-7,8-dihydropterin (R03504, EC 4.1.2.25). Catalysed by 7,8-dihydroneopterin aldolase/epimerase/oxygenase: folB (CVE23_17870).
8) 6-(Hydroxymethyl)-7,8-dihydropterin <=> 6-Hydroxymethyl-7,8-dihydropterin diphosphate. ATP + 6-(Hydroxymethyl)-7,8-dihydropterin <=> AMP + 6-Hydroxymethyl-7,8-dihydropterin diphosphate (R03503, EC 2.7.6.3). Catalysed by 2-amino-4-hydroxy-6-hydroxymethyldihydropteridine diphosphokinase: folK (CVE23_16800).
9) From the product of step 7: 6-(Hydroxymethyl)-7,8-dihydropterin <=> Dihydropteroate. 6-(Hydroxymethyl)-7,8-dihydropterin + 4-Aminobenzoate <=> Dihydropteroate + H2O (R03066, EC 2.5.1.15). Catalysed by dihydropteroate synthase: CVE23_03570.
10) From the product of step 8: 6-Hydroxymethyl-7,8-dihydropterin diphosphate <=> Dihydropteroate. 6-Hydroxymethyl-7,8-dihydropterin diphosphate + 4-Aminobenzoate <=> Diphosphate + Dihydropteroate (R03067, EC 2.5.1.15). Catalysed by dihydropteroate synthase: CVE23_03570.
11) Dihydropteroate <=> Dihydrofolate. ATP + Dihydropteroate + L-Glutamate <=> ADP + Orthophosphate + Dihydrofolate (R02237, EC 6.3.2.12, 6.3.2.17). Catalysed by dihydrofolate synthase / folylpolyglutamate synthase: CVE23_14875.
12) Dihydrofolate <=> Tetrahydrofolate. Tetrahydrofolate + NAD+ <=> Dihydrofolate + NADH + H+ (R00936, EC 1.5.1.3). Catalysed by dihydrofolate reductase: CVE23_19130. Alternatively: Tetrahydrofolate + NADP+ <=> Dihydrofolate + NADPH + H+ (R00939, EC 1.5.1.3). Catalysed by dihydrofolate reductase: CVE23_19130.

## Citrate cycle (TCA cycle, Krebs cycle) (module M00009, complete in this genome)
1) Acetyl-CoA + Oxaloacetate <=> Citrate. Citrate + CoA <=> Acetyl-CoA + H2O + Oxaloacetate (R00351, EC 2.3.3.1). Catalysed by citrate synthase: gltA (CVE23_06845).
2) Citrate <=> Isocitrate. Citrate <=> cis-Aconitate + H2O (R01325, EC 4.2.1.3). Catalysed by aconitate hydratase 2 / 2-methylisocitrate dehydratase: acnB (CVE23_15435), acnB (CVE23_18700); aconitate hydratase A / 2-methylisocitrate dehydratase: acnA (CVE23_13215). Then: Isocitrate <=> cis-Aconitate + H2O (R01900, EC 4.2.1.3). Catalysed by aconitate hydratase 2 / 2-methylisocitrate dehydratase: acnB; aconitate hydratase A / 2-methylisocitrate dehydratase: acnA. Alternatively: Citrate <=> Isocitrate (R01324, EC 4.2.1.3). Catalysed by aconitate hydratase 2 / 2-methylisocitrate dehydratase: acnB; aconitate hydratase A / 2-methylisocitrate dehydratase: acnA.
3) Isocitrate <=> 2-Oxoglutarate. Isocitrate + NADP+ <=> Oxalosuccinate + NADPH + H+ (R01899, EC 1.1.1.42). Catalysed by isocitrate dehydrogenase: CVE23_12050. Then: Oxalosuccinate <=> 2-Oxoglutarate + CO2 (R00268, EC 1.1.1.42). Catalysed by isocitrate dehydrogenase: CVE23_12050. Alternatively: Isocitrate + NADP+ <=> 2-Oxoglutarate + CO2 + NADPH + H+ (R00267, EC 1.1.1.42). Catalysed by isocitrate dehydrogenase: CVE23_12050.
4) 2-Oxoglutarate + Enzyme N6-(lipoyl)lysine => [Dihydrolipoyllysine-residue succinyltransferase] S-succinyldihydrolipoyllysine. 2-Oxoglutarate + Thiamin diphosphate <=> 3-Carboxy-1-hydroxypropyl-ThPP + CO2 (R00621, EC 1.2.4.2). Catalysed by 2-oxoglutarate dehydrogenase E1 component: CVE23_06870. Then: 3-Carboxy-1-hydroxypropyl-ThPP + Enzyme N6-(lipoyl)lysine <=> [Dihydrolipoyllysine-residue succinyltransferase] S-succinyldihydrolipoyllysine + Thiamin diphosphate (R03316, EC 1.2.4.2). Catalysed by 2-oxoglutarate dehydrogenase E1 component: CVE23_06870. Alternatively: 2-Oxoglutarate + Enzyme N6-(lipoyl)lysine <=> [Dihydrolipoyllysine-residue succinyltransferase] S-succinyldihydrolipoyllysine + CO2 (R01700, EC 1.2.4.2). Catalysed by 2-oxoglutarate dehydrogenase E1 component: CVE23_06870.
5) [Dihydrolipoyllysine-residue succinyltransferase] S-succinyldihydrolipoyllysine => Succinyl-CoA + Enzyme N6-(dihydrolipoyl)lysine. Succinyl-CoA + Enzyme N6-(dihydrolipoyl)lysine <=> CoA + [Dihydrolipoyllysine-residue succinyltransferase] S-succinyldihydrolipoyllysine (R02570, EC 2.3.1.61). Catalysed by 2-oxoglutarate dehydrogenase E2 component (dihydrolipoamide succinyltransferase): CVE23_06875.
6) Enzyme N6-(dihydrolipoyl)lysine <=> Enzyme N6-(lipoyl)lysine. Enzyme N6-(dihydrolipoyl)lysine + NAD+ <=> Enzyme N6-(lipoyl)lysine + NADH + H+ (R07618, EC 1.8.1.4). Catalysed by dihydrolipoyl dehydrogenase: lpdA (CVE23_18730).
7) Succinyl-CoA <=> Succinate. ATP + Succinate + CoA <=> ADP + Orthophosphate + Succinyl-CoA (R00405, EC 6.2.1.5). Catalysed by succinyl-CoA synthetase alpha subunit: CVE23_06885; succinyl-CoA synthetase beta subunit: CVE23_06880.
8) Succinate <=> Fumarate. Quinone + Succinate <=> Hydroquinone + Fumarate (R02164, EC 1.3.5.1). Catalysed by succinate dehydrogenase flavoprotein subunit: CVE23_06860; succinate dehydrogenase iron-sulfur subunit: sdhB (CVE23_06865); succinate dehydrogenase cytochrome b subunit: CVE23_06850; succinate dehydrogenase membrane anchor subunit: sdhD (CVE23_06855); succinate dehydrogenase flavoprotein subunit: CVE23_19910; succinate dehydrogenase iron-sulfur subunit: CVE23_19915; succinate dehydrogenase subunit C: CVE23_19920; succinate dehydrogenase subunit D: CVE23_19925.
9) Fumarate <=> (S)-Malate. (S)-Malate <=> Fumarate + H2O (R01082, EC 4.2.1.2). Catalysed by fumarate hydratase, class I: CVE23_04690; fumarate hydratase, class II: fumC (CVE23_11190).
10) (S)-Malate <=> Oxaloacetate. (S)-Malate + NAD+ <=> Oxaloacetate + NADH + H+ (R00342, EC 1.1.1.37). Catalysed by malate dehydrogenase: CVE23_03500. Alternatively: (S)-Malate + Quinone <=> Oxaloacetate + Hydroquinone (R00361, EC 1.1.5.4). Catalysed by malate dehydrogenase (quinone): mqo (CVE23_15035).

## De novo purine biosynthesis, PRPP + glutamine => IMP (module M00048, complete in this genome)
1) 5-Phospho-alpha-D-ribose 1-diphosphate + L-Glutamine <=> 5-Phosphoribosylamine. 5-Phosphoribosylamine + Diphosphate + L-Glutamate <=> L-Glutamine + 5-Phospho-alpha-D-ribose 1-diphosphate + H2O (R01072, EC 2.4.2.14). Catalysed by amidophosphoribosyltransferase: CVE23_14860.
2) 5-Phosphoribosylamine <=> 5'-Phosphoribosylglycinamide. ATP + 5-Phosphoribosylamine + Glycine <=> ADP + Orthophosphate + 5'-Phosphoribosylglycinamide (R04144, EC 6.3.4.13). Catalysed by phosphoribosylamine---glycine ligase: CVE23_01315.
3) 5'-Phosphoribosylglycinamide <=> 5'-Phosphoribosyl-N-formylglycinamide. 10-Formyltetrahydrofolate + 5'-Phosphoribosylglycinamide <=> Tetrahydrofolate + 5'-Phosphoribosyl-N-formylglycinamide (R04325, EC 2.1.2.2). Catalysed by phosphoribosylglycinamide formyltransferase 1: CVE23_06410. Alternatively: Formate + ATP + 5'-Phosphoribosylglycinamide <=> ADP + Orthophosphate + 5'-Phosphoribosyl-N-formylglycinamide (R06974, EC 6.3.1.21). Catalysed by phosphoribosylglycinamide formyltransferase 2: CVE23_10680.
4) 5'-Phosphoribosyl-N-formylglycinamide <=> 2-(Formamido)-N1-(5'-phosphoribosyl)acetamidine. ATP + 5'-Phosphoribosyl-N-formylglycinamide + L-Glutamine + H2O <=> ADP + Orthophosphate + 2-(Formamido)-N1-(5'-phosphoribosyl)acetamidine + L-Glutamate (R04463, EC 6.3.5.3). Catalysed by phosphoribosylformylglycinamidine synthase: CVE23_16490.
5) 2-(Formamido)-N1-(5'-phosphoribosyl)acetamidine <=> Aminoimidazole ribotide. ATP + 2-(Formamido)-N1-(5'-phosphoribosyl)acetamidine <=> ADP + Orthophosphate + Aminoimidazole ribotide (R04208, EC 6.3.3.1). Catalysed by phosphoribosylformylglycinamidine cyclo-ligase: CVE23_06415.
6) Aminoimidazole ribotide <=> 5-Carboxyamino-1-(5-phospho-D-ribosyl)imidazole. ATP + Aminoimidazole ribotide + HCO3- <=> ADP + Orthophosphate + 5-Carboxyamino-1-(5-phospho-D-ribosyl)imidazole (R07404, EC 6.3.4.18). Catalysed by 5-(carboxyamino)imidazole ribonucleotide synthase: CVE23_15540.
7) 5-Carboxyamino-1-(5-phospho-D-ribosyl)imidazole <=> 1-(5-Phospho-D-ribosyl)-5-amino-4-imidazolecarboxylate (R07405, EC 5.4.99.18). Catalysed by 5-(carboxyamino)imidazole ribonucleotide mutase: purE (CVE23_15535).
8) 1-(5-Phospho-D-ribosyl)-5-amino-4-imidazolecarboxylate <=> 1-(5'-Phosphoribosyl)-5-amino-4-(N-succinocarboxamide)-imidazole. ATP + 1-(5-Phospho-D-ribosyl)-5-amino-4-imidazolecarboxylate + L-Aspartate <=> ADP + Orthophosphate + 1-(5'-Phosphoribosyl)-5-amino-4-(N-succinocarboxamide)-imidazole (R04591, EC 6.3.2.6). Catalysed by phosphoribosylaminoimidazole-succinocarboxamide synthase: CVE23_06465.
9) 1-(5'-Phosphoribosyl)-5-amino-4-(N-succinocarboxamide)-imidazole <=> 1-(5'-Phosphoribosyl)-5-amino-4-imidazolecarboxamide. 1-(5'-Phosphoribosyl)-5-amino-4-(N-succinocarboxamide)-imidazole <=> Fumarate + 1-(5'-Phosphoribosyl)-5-amino-4-imidazolecarboxamide (R04559, EC 4.3.2.2). Catalysed by adenylosuccinate lyase: CVE23_12075.
